Pathway: Phenylalanine metabolism - Clostridioides difficile 630Derm
KEGG pathway pdf00360
Organism: Clostridioides difficile 630Derm (Prokaryotes > Bacteria > Clostridia > Clostridioides)
Projected from a reference pathway through KEGG orthologs, so not all of it need apply to this organism.
Class: Metabolism > Amino acid metabolism

[Reactions]
- (3S)-3-Hydroxyadipyl-CoA => 3-Oxoadipyl-CoA. (3S)-3-Hydroxyadipyl-CoA + NAD+ <=> 3-Oxoadipyl-CoA + NADH + H+ (R06941, EC 1.1.1.157). Catalysed by 3-hydroxybutyryl-CoA dehydrogenase: hbd (CD630DERM_10580).
- Phenylpyruvate <=> L-Phenylalanine. L-Phenylalanine + 2-Oxoglutarate <=> Phenylpyruvate + L-Glutamate (R00694, EC 2.6.1.1, 2.6.1.57, 2.6.1.9). Catalysed by aspartate aminotransferase: aspC (CD630DERM_01070), aspB (CD630DERM_13390); histidinol-phosphate aminotransferase: hisC (CD630DERM_15490), hisC (CD630DERM_22000); aromatic-amino-acid transaminase: CD630DERM_23820; aspartate aminotransferase: CD630DERM_28280.
- L-Phenylalanine => N-Acetyl-L-phenylalanine. Acetyl-CoA + L-Phenylalanine <=> CoA + N-Acetyl-L-phenylalanine (R00693, EC 2.3.1.53). Catalysed by L-phenylalanine/L-methionine N-acetyltransferase: CD630DERM_21250.

[Compounds on the reference map, across all species]
Pyruvate; Acetyl-CoA; Succinate; L-Phenylalanine; L-Tyrosine; Acetaldehyde; Succinyl-CoA; Fumarate; Phenylpyruvate; trans-Cinnamate; Benzoyl-CoA; Phenylacetyl-CoA; 2-Hydroxy-2,4-pentadienoate; Phenylacetaldehyde; 4-Hydroxyphenylacetate; 3-(2-Hydroxyphenyl)propanoate; trans-2-Hydroxycinnamate; alpha-Oxo-benzeneacetic acid; 3-Oxoadipyl-CoA; D-Phenylalanine; 2-Phenylacetamide; 2-Hydroxy-3-phenylpropenoate; N-Acetyl-L-phenylalanine; 4-Hydroxy-2-oxopentanoate; 3-(2,3-Dihydroxyphenyl)propanoate; Phenylacetylglutamine; 2-Hydroxy-6-oxonona-2,4-diene-1,9-dioate; Phenethylamine; 3-Hydroxyphenylacetate; Phenylacetylglycine; Phenyllactate; Phenylpropanoate; 2-Hydroxyphenylacetate; Phenylethyl alcohol; 2,6-Dihydroxyphenylacetate; Phenylacetic acid; 3-(3-Hydroxyphenyl)propanoic acid; cis-3-(Carboxy-ethyl)-3,5-cyclo-hexadiene-1,2-diol; trans-3-Hydroxycinnamate; cis-3-(3-Carboxyethenyl)-3,5-cyclohexadiene-1,2-diol; trans-2,3-Dihydroxycinnamate; 2-Hydroxy-6-ketononatrienedioate; 5-Carboxy-2-pentenoyl-CoA; (3S)-3-Hydroxyadipyl-CoA; Phenylglyoxylyl-CoA; 3-Oxo-5,6-dehydrosuberyl-CoA; 3-Oxo-5,6-dehydrosuberyl-CoA semialdehyde; 2-Oxepin-2(3H)-ylideneacetyl-CoA; 2-(1,2-Epoxy-1,2-dihydrophenyl)acetyl-CoA

[Related pathways]
- Glycolysis / Gluconeogenesis; Citrate cycle (TCA cycle); Tyrosine metabolism; Benzoate degradation; Phenylalanine, tyrosine and tryptophan biosynthesis
